Pantothenate and CoA biosynthesis in Gardnerella vaginalis 75712
Subsystem of 698951.3 (emmamglass/bacterialvaginosis_interactions), a genome-scale metabolic model of Gardnerella vaginalis 75712. It holds 11 reactions and 6 genes.
The model file names no subsystems; reactions are grouped by the subsystem or pathway that their identifiers have in BiGG, VMH, KEGG or MetaCyc, so a group may be only a fragment of its pathway.
Gene identifiers with a prefix, such as gvg:HMPREF0421_20896, appear to be sequence matches in KEGG and can belong to other species.

- 2 Pyruvate + H+ => CO2 + ALCTT in the cytosol. Acetolactate Synthase (EC 2.2.1.6), encoded by gvg:HMPREF0421_20896.
- apo-ACP + CoA <=> Adenosine 3-5-bisphosphate + ACP in the cytosol. CoA:apo-[acyl-carrier-protein] pantetheinephosphotransferase (EC 2.7.8.-, 2.7.8.7), encoded by gvg:HMPREF0421_21225.
- Pantetheine + ATP <=> Phosphopantetheine + ADP + H+ in the cytosol. ATP:pantothenate 4'-phosphotransferase (EC 2.7.1.33, 2.7.1.34), encoded by gvh:HMPREF9231_0649.
- Phosphopantetheine + ATP => Dephospho-CoA + PPi in the cytosol. Pantetheine-Phosphate Adenylyltransferase (EC 2.7.7.3), encoded by gvh:HMPREF9231_0402.
- ATP + Dephospho-CoA => ADP + CoA + H+ in the cytosol. Dephospho-Coa Kinase (EC 2.7.1.24), encoded by gvg:HMPREF0421_20978.
- N-Pantothenoylcysteine + ATP <=> (R)-4'-Phosphopantothenoyl-L-cysteine + ADP + H+ in the cytosol. ATP:pantothenate 4'-phosphotransferase (EC 2.7.1.33), encoded by gvh:HMPREF9231_0649.
- H2O + 3-Methyl-2-oxobutanoate + 5-10-Methylenetetrahydrofolate <=> Tetrahydrofolate + 2-Dehydropantoate in the cytosol. Dehydropantoate Hydroxymethyltransferase (EC 2.1.2.11), no gene assigned.
- Pantoate + NADP <=> 2-Dehydropantoate + NADPH + H+ in the cytosol. (R)-Pantoate:NADP+ 2-oxidoreductase (EC 1.1.1.169), encoded by gvh:HMPREF9231_0081.
- H2O + Pantetheine <=> Cysteamine + PAN in the cytosol. (R)-pantetheine amidohydrolase (EC 3.5.1.92), no gene assigned.
- PAN + ATP <=> 4-phosphopantothenate + ADP + H+ in the cytosol. ATP:pantothenate 4'-phosphotransferase (EC 2.7.1.33), encoded by gvh:HMPREF9231_0649.
- H2O + PAN <=> beta-Alanine + Pantoate in the cytosol. Pantothenate amidohydrolase (EC 3.5.1.22), no gene assigned.